Drug metabolism - other enzymes in Parabacteroides goldsteinii
Subsystem of 328812.163 (emmamglass/ProbioticsAndWomensHealth), a genome-scale metabolic model of Parabacteroides goldsteinii. It holds 10 reactions and 16 genes.
The model file names no subsystems; reactions are grouped by the subsystem or pathway that their identifiers have in BiGG, VMH, KEGG or MetaCyc, so a group may be only a fragment of its pathway.
Gene identifiers with a prefix, such as add:HUW48_06210, appear to be sequence matches in KEGG and can belong to other species.

1. alpha-fluoro-beta-ureidopropionic acid amidohydrolase (rxn11756_c), EC 3.5.1.6
   2-Fluoro-3-ureidopropionic acid + H2O + 2 H+ -> alpha-Fluoro-beta-alanine + CO2 + NH3  (cytosol)
   Genes: add:HUW48_06210

2. SN38 glucuronide glucuronosohydrolase (rxn15727_c), EC 3.2.1.31
   SN-38G + H2O <-> SN-38 + beta-D-Glucuronic acid  (cytosol)
   Genes: stha:NCTC11429_03617 or dfe:Dfer_2609

3. 5-fluorouridine:phosphate alpha-D-ribosyltransferase (rxn11757_c), EC 2.4.2.3
   Ribose 1-phosphate + 5-FU -> 5-Fluorouridine + Phosphate  (cytosol)
   Genes: pdi:BDI_2117

4. ATP:5-fluorouridine 5'-phosphotransferase (rxn11760_c), EC 2.7.1.48
   ATP + 5-Fluorouridine <-> 5-Fluorouridine monophosphate + ADP + H+  (cytosol)
   Genes: pdi:BDI_3155

5. 6-Methylthiopurine 5'-Monophosphate Ribonucleotide:Diphosphate Phospho-D-Ribosyltransferase (rxn11766_c), EC 2.4.2.8
   6-Methylmercaptopurine + PRPP <-> 6-Methylthioinosine-5'-monophosphate + PPi + H+  (cytosol)
   Genes: parc:CI960_14595 or paeu:BN889_05176

6. 6-Thioinosine 5'-Monophosphate:Diphosphate Phospho-D-Ribosyltransferase (rxn11765_c), EC 2.4.2.8
   Mercaptopurine + PRPP <-> 6-Thioinosine 5'-monophosphate + PPi + H+  (cytosol)
   Genes: parc:CI960_14595 or paeu:BN889_05176

7. 6-thioinosine 5'-monophosphate:NAD+ oxidoreductase (rxn11768_c), EC 1.1.1.205
   6-Thioinosine 5'-monophosphate + H2O + NAD <-> 6-Thioxanthine 5'-monophosphate + NADH + H+  (cytosol)
   Genes: tha:TAM4_493 or psac:PSM36_3144 or csp:WM42_0887 or pdi:BDI_0090 or pdi:BDI_2393

8. 6-Thioxanthine 5'-Monophosphate:L-Glutamine Amido-Ligase (Amp-Forming) (rxn11772_c), EC 6.3.5.2
   H2O + ATP + L-Glutamine + 6-Thioxanthine 5'-monophosphate <-> 6-Thioguanosine monophosphate + PPi + AMP + L-Glutamate + 3 H+  (cytosol)
   Genes: bcac:CGC64_01010 or pdi:BDI_1829 or chv:CHELV3228_0390

9. 6-Thioguanosine Monophosphate:Diphosphate Phospho-D-Ribosyltransferase (rxn11773_c), EC 2.4.2.8
   Thioguanine + PRPP <-> 6-Thioguanosine monophosphate + PPi + H+  (cytosol)
   Genes: parc:CI960_14595 or paeu:BN889_05176

10. 5'-deoxy-5-fluorocytidine aminohydrolase (rxn11749_c), EC 3.5.4.5
   5'-Deoxy-5-fluorocytidine + H2O + H+ <-> Doxifluridine + NH3  (cytosol)
   Genes: parc:CI960_16920